Phosphatidylethanolamine Biosynthesis PE(20:3(5Z,8Z,11Z)/18:1(11Z)) (PW152315)

Organism: Bos taurus
Category: Metabolic
Propagated by homology from PW016368

Description:
Phosphatidylethanolamines (PE) are a class of phospholipids that incorporate a phosphoric acid headgroup into a diacylglycerol backbone. They are the second most abundant phospholipid in eukaryotic cell membranes, and contrary to phosphatidylcholine, it is concentrated with phosphatidylserine in the cell membrane's inner leaflet. In Homo sapiens, there exist two phosphatidylethanolamine biosynthesis pathways. In the visualization, all enzymes that are dark green in colour are membrane-localized. The first pathway synthesizes phosphatidylethanolamine from ethanolamine via the Kennedy pathway. First, the cytosol-localized enzyme choline/ethanolamine kinase catalyzes the conversion of choline into phosphocholine. Second, choline-phosphate cytidylyltransferase, localized to the endoplasmic reticulum membrane, catalyzes the conversion of phosphocholine to CDP-choline. Last, choline/ethanolaminephosphotransferase catalyzes phosphatidylcholine biosynthesis from CDP-choline. It requires either magnesium or manganese ions as cofactors. Phosphatidylethanolamine is also synthesized from phosphatidylserine at the mitochondrial inner membrane by phosphatidylserine decarboxylase. Phosphatidylserine, itself, is synthesized using a base-exchange reaction with phosphatidylcholine. This reaction is catalyzed by phosphatidylserine synthase which is located in the endoplasmic reticulum membrane.

Reactions among these elements:
1. Ethanolamine + Adenosine triphosphate => O-Phosphoethanolamine + Adenosine diphosphate + Hydrogen Ion; enzyme: Choline/ethanolamine kinase
2. Cytidine triphosphate + O-Phosphoethanolamine => Pyrophosphate + CDP-ethanolamine; enzyme: Ethanolamine-phosphate cytidylyltransferase (PCYT2)
3. CDP-ethanolamine + DG(20:3(5Z,8Z,11Z)/18:1(11Z)/0:0) => Cytidine monophosphate + PE(20:3(5Z,8Z,11Z)/18:1(11Z)); enzyme: Choline/ethanolaminephosphotransferase
4. PC(20:3(5Z,8Z,11Z)/18:1(11Z)) + L-Serine => Choline + PS(20:3(5Z,8Z,11Z)/18:1(11Z)); enzyme: Phosphatidylserine synthase
5. PS(20:3(5Z,8Z,11Z)/18:1(11Z)) => PE(20:3(5Z,8Z,11Z)/18:1(11Z)) + Carbon dioxide; enzyme: Phosphatidylserine decarboxylase

Proteins:
Ethanolamine-phosphate cytidylyltransferase (PCYT2, Q5EA75)

Metabolites:
Adenosine diphosphate; Adenosine triphosphate; Carbon dioxide; CDP-ethanolamine; Choline; Cytidine monophosphate; Cytidine triphosphate; DG(20:3(5Z,8Z,11Z)/18:1(11Z)/0:0); Ethanolamine; Hydrogen Ion; L-Serine; O-Phosphoethanolamine; PC(20:3(5Z,8Z,11Z)/18:1(11Z)); PE(20:3(5Z,8Z,11Z)/18:1(11Z)); Phosphatidylcholine; PS(20:3(5Z,8Z,11Z)/18:1(11Z)); Pyrophosphate